1400147.3 (emmamglass/ProbioticsAndWomensHealth): Purine metabolism
Organism: Enterobacter cloacae UCI 24
95 reactions and 130 genes.
The model file names no subsystems; reactions are grouped by the subsystem or pathway that their identifiers have in BiGG, VMH, KEGG or MetaCyc, so a group may be only a fragment of its pathway.
Identifiers like rpe:RPE_1761 are KEGG genes, often of other species, which seem to stand in for this genome's matching genes.

1. Sulfate Adenylyltransferase, EC 2.7.7.4
   PPi + APS => ATP + Sulfate  (cytosol)
   Genes: rpe:RPE_1761 or actp:B6G06_02445 or enc:ECL_04101 or mno:Mnod_1799 or alus:STSP2_00020 or nio:NITINOP_1277 or brq:CIT40_27720 or mtea:DK419_27425 or lse:F1C12_08755 or sno:Snov_3279 or ecln:ECNIH4_04945

2. Adenylylsulfate Kinase, EC 2.7.1.25
   ATP + APS <=> 3-phosphoadenylylsulfate + ADP + H+  (cytosol)
   Genes: rpe:RPE_1761 or alus:STSP2_00020 or nio:NITINOP_1277 or brq:CIT40_27720 or sno:Snov_3279 or ecln:ECNIH4_04950

3. Adenylate Cyclase, Nucleus, EC 4.6.1.1
   ATP => cAMP + PPi + H+  (cytosol)
   Genes: arp:NIES39_E02730 or pagh:NIES204_15060 or rga:RGR602_CH00817 or fri:FraEuI1c_6737 or pser:ABRG53_0221 or len:LEP3755_10520 or lep:Lepto7376_4199 or ter:Tery_3412 or rga:RGR602_PC00371 or aba:Acid345_2395 or mpro:BJP34_29000 or ecln:ECNIH4_21880 or oac:Oscil6304_5106 or lbo:LBWT_16550 or oni:Osc7112_0678 or lbo:LBWT_19960 or niy:FQ775_12095 or lpn:lpg1490 or mym:A176_007129 or rhl:LPU83_pLPU83d0820 or dpr:Despr_0723 or hau:Haur_2161 or scu:SCE1572_30115 or bof:FQV39_14950 or cap:CLDAP_05270 or mmes:MMSR116_21660

4. Adenosine 3',5'-Phosphate 5'-Nucleotidohydrolase, Nucleus, EC 3.1.4.17, 3.1.4.53
   H2O + cAMP => AMP + H+  (cytosol)
   Genes: ecln:ECNIH4_03710 or eio:H9L01_08020

5. Guanylate Cyclase, Nucleus, EC 4.6.1.1, 4.6.1.2
   GTP => cGMP + PPi + H+  (cytosol)
   Genes: arp:NIES39_E02730 or pagh:NIES204_15060 or rga:RGR602_CH00817 or fri:FraEuI1c_6737 or pser:ABRG53_0221 or len:LEP3755_10520 or lep:Lepto7376_4199 or ter:Tery_3412 or rga:RGR602_PC00371 or aba:Acid345_2395 or mpro:BJP34_29000 or ecln:ECNIH4_21880 or oac:Oscil6304_5106 or lbo:LBWT_16550 or oni:Osc7112_0678 or lbo:LBWT_19960 or niy:FQ775_12095 or lpn:lpg1490 or mym:A176_007129 or rhl:LPU83_pLPU83d0820 or dpr:Despr_0723 or hau:Haur_2161 or scu:SCE1572_30115 or bof:FQV39_14950 or cap:CLDAP_05270 or mmes:MMSR116_21660

6. Gtp Diphosphokinase, EC 2.7.6.5
   ATP + GTP <=> AMP + Guanosine 5'-triphosphate,3'-diphosphate + 2 H+  (cytosol)
   Genes: ecln:ECNIH4_00650 or lai:LAC30SC_07970 or ecln:ECNIH4_04865

7. Guanosine-5'-Triphosphate,3'-Diphosphate Pyrophosphatase, EC 3.6.1.11, 3.6.1.40
   H2O + Guanosine 5'-triphosphate,3'-diphosphate => Phosphate + H+ + Guanosine 3',5'-bis(diphosphate)  (cytosol)
   Genes: cthi:THC_1650 or ecln:ECNIH4_06450 or ecln:ECNIH4_22000 or tid:Thein_0147

8. Guanosine-3',5'-bis(diphosphate) 3'-pyrophosphohydrolase, EC 3.1.7.2
   Guanosine 3',5'-bis(diphosphate) + H2O => GDP + PPi  (cytosol)
   Genes: ecln:ECNIH4_00650

9. Urate,Nadh:Oxygen Oxidoreductase (5-Hydroxyisourate Forming), EC 1.14.13.113
   Urate + NADH + O2 + H+ => 5-Hydroxyisourate + H2O + NAD  (cytosol)
   Genes: kgy:EHF36_08190 or ecln:ECNIH4_14645

10. Hydroxyisourate Hydrolase, EC 3.5.2.17
   H2O + 5-Hydroxyisourate <=> 5-Hydroxy-2-oxo-4-ureido-2,5-dihydro-1H-imidazole-5-carboxylate + H+  (cytosol)
   Genes: ecln:ECNIH4_00535 or ecln:ECNIH4_14635

11. Allantoin Synthetase, EC 4.1.1.-
   H+ + 5-Hydroxy-2-oxo-4-ureido-2,5-dihydro-1H-imidazole-5-carboxylate => Allantoin + CO2  (cytosol)
   Genes: ecln:ECNIH4_14640

12. (S)(+)-Allantoin racemase, EC 5.1.99.3
   Allantoin <=> (R)-Allantoin  (cytosol)
   Genes: ecln:ECNIH4_14615

13. 3.6.4.9-RXN, EC 3.6.1.15, 3.6.1.3, 3.6.1.5
   H2O + ATP => ADP + Phosphate + H+  (cytosol)
   Genes: gms:SOIL9_02260 or cmq:B840_02390 or gps:C427_1952 or ecln:ECNIH4_17295 or glo:Glov_2923 or nwr:E3U44_12035 or spyg:YGS_C2P0738 or rmr:Rmar_2464 or aaxa:NCTC10138_00241 or egv:EGCR1_09505 or ecln:ECNIH4_04870

14. Phosphoribosylaminoimidazole-Succinocarboxamide Synthetase, EC 6.3.2.6
   5'-Phosphoribosyl-4-carboxy-5-aminoimidazole + ATP + L-Aspartate => SAICAR + ADP + Phosphate + 2 H+  (cytosol)
   Genes: enc:ECL_03774

15. 6-N-(1,2-Dicarboxyethyl)Amp Amp-Lyase, EC 4.3.2.2
   SAICAR <=> AICAR + Fumarate  (cytosol)
   Genes: ecln:ECNIH4_13875 or psts:E05_36400

16. 6-N-(1,2-dicarboxyethyl)AMP AMP-lyase, EC 4.3.2.2
   Adenylosuccinate <=> AMP + Fumarate  (cytosol)
   Genes: ecln:ECNIH4_13875 or psts:E05_36400

17. 10-Formyltetrahydrofolate:5'-phosphoribosyl-5-amino-4-, EC 2.1.2.3
   10-Formyltetrahydrofolate + AICAR <=> FAICAR + Tetrahydrofolate  (cytosol)
   Genes: ecln:ECNIH4_01295

18. Phosphoribosylglycinamide Formyltransferase, EC 2.1.2.2
   10-Formyltetrahydrofolate + GAR <=> H+ + Tetrahydrofolate + N-Formyl-GAR  (cytosol)
   Genes: ecln:ECNIH4_09330 or ecln:ECNIH4_06460

19. Phosphoribosylformylglycinamidine Synthase, EC 6.3.5.3
   H2O + ATP + L-Glutamine + N-Formyl-GAR => 5'-Phosphoribosylformylglycinamidine + ADP + Phosphate + L-Glutamate + H+  (cytosol)
   Genes: hco:LOKO_01542 or ecln:ECNIH4_06115

20. Phosphoribosylformylglycinamidine Cyclo-Ligase, EC 6.3.3.1
   ATP + 5'-Phosphoribosylformylglycinamidine <=> ADP + Phosphate + H+ + AIR  (cytosol)
   Genes: ecln:ECNIH4_06465

21. 5-Amino-1-(5-Phospho-D-Ribosyl)Imidazole:Carbon-Dioxide Ligase (Adp-Forming), EC 6.3.4.18
   AIR + ATP + H2CO3 => 5-phosphoribosyl-5-carboxyaminoimidazole + ADP + Phosphate + 2 H+  (cytosol)
   Genes: ecln:ECNIH4_17230

22. IMP 1,2-hydrolase (decyclizing), EC 2.1.2.3, 3.5.4.10
   FAICAR => H2O + IMP  (cytosol)
   Genes: ecln:ECNIH4_01295

23. Inosine Kinase, EC 2.7.1.73
   ATP + Inosine <=> IMP + ADP + H+  (cytosol)
   Genes: ecln:ECNIH4_17325

24. 5'-AMP nucleotidase, EC 3.1.3.5, 3.1.3.99
   H2O + IMP <=> Phosphate + Inosine  (cytosol)
   Genes: ecln:ECNIH4_04980 or ecln:ECNIH4_17310 or ecln:ECNIH4_01900 or bih:BIP78_1623 or hao:PCC7418_0077 or ecln:ECNIH4_19690

25. Adenosine Deaminase, EC 3.5.4.4
   Adenosine + H2O + H+ <=> Inosine + NH3  (cytosol)
   Genes: ecln:ECNIH4_12945

26. Inosinase, EC 3.2.2.1, 3.2.2.2
   H2O + Inosine <=> HYXN + beta-D-Ribofuranose  (cytosol)
   Genes: tbi:Tbis_2587

27. Adenine aminohydrolase, EC 3.5.4.2
   H2O + H+ + Adenine <=> HYXN + NH3  (cytosol)
   Genes: acin:CBP34_04590

28. Hypoxanthine Phosphoribosyltransferase, EC 2.4.2.8
   PRPP + HYXN => PPi + H+ + IMP  (cytosol)
   Genes: paeu:BN889_05176 or ecln:ECNIH4_18925 or ahk:NCTC10172_01117

29. IMP dehydrogenase, EC 1.1.1.205
   H2O + NAD + IMP <=> NADH + H+ + XMP  (cytosol)
   Genes: cag:Cagg_3391 or ecln:ECNIH4_06355

30. Gmp Synthetase, EC 6.3.4.1, 6.3.5.2
   XMP + ATP + NH3 => PPi + AMP + 3 H+ + GMP  (cytosol)
   Genes: ecle:ECNIH2_16800

31. Guanylate Kinase, EC 2.7.4.8
   GMP + ATP + H+ <=> ADP + GDP  (cytosol)
   Genes: ecln:ECNIH4_00660

32. ATP:guanosine 5'-phosphotransferase, EC 2.7.1.73
   Guanosine + ATP <=> ADP + H+ + GMP  (cytosol)
   Genes: ecln:ECNIH4_17325

33. 5'-AMP nucleotidase, EC 3.1.3.5
   H2O + GMP <=> Phosphate + Guanosine  (cytosol)
   Genes: ecln:ECNIH4_04980 or ecln:ECNIH4_17310 or ecln:ECNIH4_01900 or bih:BIP78_1623 or hao:PCC7418_0077 or ecln:ECNIH4_19690

34. Guanosine ribohydrolase, EC 3.2.2.1
   H2O + Guanosine <=> Guanine + beta-D-Ribofuranose  (cytosol)
   Genes: tbi:Tbis_2587

35. Guanine Deaminase, EC 3.5.4.3
   Guanine + H2O + H+ => XAN + NH3  (cytosol)
   Genes: ecln:ECNIH4_14630

36. Xmp:Pyrophosphate Phosphoribosyltransferase, EC 2.4.2.22, 2.4.2.8
   PRPP + XAN => PPi + H+ + XMP  (cytosol)
   Genes: paeu:BN889_05176 or ecln:ECNIH4_18925 or ahk:NCTC10172_01117 or enc:ECL_01068

37. GMP synthase, EC 6.3.5.2
   H2O + ATP + L-Glutamine + XMP => PPi + AMP + L-Glutamate + 3 H+ + GMP  (cytosol)
   Genes: ecle:ECNIH2_16800

38. Inosine-5'-Phosphate:Nadp+ Oxidoreductase (Aminating), EC 1.6.6.8, 1.7.1.7
   NADPH + 2 H+ + GMP => NADP + NH3 + IMP  (cytosol)
   Genes: ecln:ECNIH4_19075

39. ADENYLOSUCCINATE-SYNTHASE-RXN, EC 6.3.4.4
   GTP + L-Aspartate + IMP => Phosphate + GDP + 2 H+ + Adenylosuccinate  (cytosol)
   Genes: enc:ECL_00575

40. Xanthosine 5'-Phosphate Phosphohydrolase, EC 3.1.3.5
   H2O + XMP => Xanthosine + Phosphate  (cytosol)
   Genes: ecln:ECNIH4_04980 or ecln:ECNIH4_17310 or ecln:ECNIH4_01900 or bih:BIP78_1623 or hao:PCC7418_0077 or ecln:ECNIH4_19690

41. RXN0-363, EC 3.2.2.1, 3.2.2.8
   H2O + Xanthosine <=> D-Ribose + XAN  (cytosol)
   Genes: tbi:Tbis_2587

42. Xanthosine:Orthophosphate Ribosyltransferase, EC 2.4.2.-, 2.4.2.1
   XAN + Ribose 1-phosphate => Phosphate + Xanthosine  (cytosol)
   Genes: ecln:ECNIH4_17810 or apv:Apar_0977 or ecln:ECNIH4_19635 or ecln:ECNIH4_06730

43. Diphosphate 5-Phospho-Alpha-D-Ribosyltransferase, EC 2.4.2.22, 2.4.2.7, 2.4.2.8
   PRPP + Guanine => PPi + H+ + GMP  (cytosol)
   Genes: paeu:BN889_05176 or ecln:ECNIH4_18925 or enc:ECL_01240 or syf:Synpcc7942_2454 or ahk:NCTC10172_01117 or enc:ECL_01068

44. Purine Nucleoside Phosphorylase, EC 2.4.2.1, 2.4.2.15
   Guanine + Ribose 1-phosphate => Phosphate + Guanosine  (cytosol)
   Genes: ecln:ECNIH4_17810 or apv:Apar_0977 or ecln:ECNIH4_19635

45. Deoxyguanosine:orthophosphate ribosyltransferase, EC 2.4.2.1, 2.4.2.4
   Guanine + deoxyribose-1-phosphate => Phosphate + Deoxyguanosine  (cytosol)
   Genes: apv:Apar_0977 or ecln:ECNIH4_19635

46. dGTP triphosphohydrolase, EC 3.1.5.1
   dGTP + H2O <=> Deoxyguanosine + Triphosphate + H+  (cytosol)
   Genes: ecln:ECNIH4_18735

47. N-Ribosyladenine Ribohydrolase, EC 3.2.2.1, 3.2.2.7
   H2O + Adenosine <=> Adenine + beta-D-Ribofuranose  (cytosol)
   Genes: tbi:Tbis_2587

48. ADENPRIBOSYLTRAN-RXN, EC 2.4.2.7, 2.4.2.8
   PRPP + Adenine => PPi + AMP + H+  (cytosol)
   Genes: paeu:BN889_05176 or ecln:ECNIH4_18925 or enc:ECL_01240 or syf:Synpcc7942_2454 or ahk:NCTC10172_01117

49. Amp Phosphoribohydrolase, EC 3.2.2.4
   H2O + AMP <=> alpha-D-Ribose 5-phosphate + Adenine  (cytosol)
   Genes: ecln:ECNIH4_04805 or ekb:BFV64_14505

50. Purine Nucleoside Phosphorylase, EC 2.4.2.1
   Phosphate + Adenosine <=> Adenine + Ribose 1-phosphate  (cytosol)
   Genes: ecln:ECNIH4_17810 or apv:Apar_0977 or ecln:ECNIH4_19635

51. Deoxyadenosine:orthophosphate ribosyltransferase, EC 2.4.2.1
   Adenine + deoxyribose-1-phosphate => Phosphate + Deoxyadenosine  (cytosol)
   Genes: apv:Apar_0977 or ecln:ECNIH4_19635

52. Deoxyadenosine Aminohydrolase, EC 3.5.4.4
   Deoxyadenosine + H2O + H+ <=> Deoxyinosine + NH3  (cytosol)
   Genes: ecln:ECNIH4_12945

53. Inosine:Phosphate Alpha-D-Ribosyltransferase, EC 2.4.2.1, 2.4.2.15
   HYXN + Ribose 1-phosphate => Phosphate + Inosine  (cytosol)
   Genes: ecln:ECNIH4_17810 or apv:Apar_0977 or ecln:ECNIH4_19635

54. Deoxyinosine:orthophosphate ribosyltransferase, EC 2.4.2.1, 2.4.2.4
   HYXN + deoxyribose-1-phosphate => Phosphate + Deoxyinosine  (cytosol)
   Genes: apv:Apar_0977 or ecln:ECNIH4_19635

55. 2'-Deoxyguanosine 5'-diphosphate:oxidized-thioredoxin, EC 1.17.4.1
   GDP + trdrd <=> H2O + dGDP + trdox  (cytosol)
   Genes: mthn:4412656_03530 or ecln:ECNIH4_07355 or ecln:ECNIH4_07360

56. Dgmp Phosphotransferase, EC 2.7.4.12, 2.7.4.8
   dGMP + ATP + H+ <=> dGDP + ADP  (cytosol)
   Genes: ecln:ECNIH4_00660

57. dATP:pyruvate O2-phosphotransferase, EC 2.7.1.40
   Phosphoenolpyruvate + H+ + dGDP <=> Pyruvate + dGTP  (cytosol)
   Genes: ecln:ECNIH4_13235 or ecln:ECNIH4_09305

58. GTP:pyruvate 2-O-phosphotransferase, EC 2.7.1.40
   GDP + Phosphoenolpyruvate + H+ <=> Pyruvate + GTP  (cytosol)
   Genes: ecln:ECNIH4_13235 or ecln:ECNIH4_09305

59. dATP:pyruvate 2-O-phosphotransferase, EC 2.7.1.40
   Phosphoenolpyruvate + H+ + dADP <=> dATP + Pyruvate  (cytosol)
   Genes: ecln:ECNIH4_13235 or ecln:ECNIH4_09305

60. Dadp Phosphotransferase, EC 2.7.4.6
   ATP + dADP <=> ADP + dATP  (cytosol)
   Genes: enc:ECL_03860

61. 2'-Deoxyguanosine 5'-triphosphate diphosphohydrolase, EC 3.6.1.-, 3.6.1.19
   H2O + dGTP => PPi + 2 H+ + dGMP  (cytosol)
   Genes: cst:CLOST_0588 or ecln:ECNIH4_04130

62. 2'-Deoxyguanosine 5'-monophosphate phosphohydrolase, EC 3.1.3.5
   H2O + dGMP => Phosphate + Deoxyguanosine  (cytosol)
   Genes: ecln:ECNIH4_07155 or ecln:ECNIH4_04980 or ecln:ECNIH4_17310 or ecln:ECNIH4_01900 or bih:BIP78_1623 or hao:PCC7418_0077 or ecln:ECNIH4_19690

63. Dgdp Phosphotransferase, EC 2.7.4.6
   ATP + dGDP <=> ADP + dGTP  (cytosol)
   Genes: enc:ECL_03860

64. 2'-Deoxyadenosine 5'-diphosphate:oxidized-thioredoxin, EC 1.17.4.1
   ADP + trdrd <=> dADP + H2O + trdox  (cytosol)
   Genes: mthn:4412656_03530 or ecln:ECNIH4_07355 or ecln:ECNIH4_07360

65. Atp:Damp Phosphotransferase, EC 2.7.4.11, 2.7.4.3
   ATP + H+ + dAMP <=> ADP + dADP  (cytosol)
   Genes: enc:ECL_01245

66. Allantoinase, EC 3.5.2.5
   (S)-(+)-allantoin + H2O => H+ + Allantoate  (cytosol)
   Genes: ecln:ECNIH4_14610

67. Allantoate deiminase, EC 3.5.3.9
   Allantoate + H2O + 2 H+ <=> Ureidoglycine + CO2 + NH3  (cytosol)
   Genes: end:A4308_12780

68. Adp-Ribose Pyrophosphatase, EC 3.6.1.-, 3.6.1.13, 3.6.1.21
   ADPribose + H2O => AMP + 2 H+ + ribose-5-phosphate  (cytosol)
   Genes: ecln:ECNIH4_01915 or rle:RL1593 or ecln:ECNIH4_03700

69. APS:ATP adenylyltransferase, EC 2.7.7.53
   ATP + APS => AppppA + Sulfate + H+  (cytosol)
   Genes: mets:DK389_12320

70. Bis(5'-Nucleosyl)-Tetraphosphatase (Symmetrical), EC 3.6.1.41
   H2O + AppppA <=> 2 ADP  (cytosol)
   Genes: ecln:ECNIH4_19360 or mos:AXE82_10225

71. P1,P4-Bis(5'-Adenosyl)-Tetraphosphate Adenylohydrolase, EC 3.6.1.17, 3.6.1.61
   H2O + AppppA <=> ATP + AMP + H+  (cytosol)
   Genes: mhd:Marky_0630

72. ADP:ATP adenylyltransferase, EC 2.7.7.53
   ATP + ADP => Phosphate + H+ + AppppA  (cytosol)
   Genes: mets:DK389_12320

73. 2'-Deoxyadenosine 5'-monophosphate phosphohydrolase, EC 3.1.3.5
   dAMP + H2O => Phosphate + Deoxyadenosine  (cytosol)
   Genes: ecln:ECNIH4_07155 or ecln:ECNIH4_04980 or ecln:ECNIH4_17310 or ecln:ECNIH4_01900 or bih:BIP78_1623 or hao:PCC7418_0077 or ecln:ECNIH4_19690

74. 2',3'-Cyclic GMP 3'-nucleotidohydrolase, EC 3.1.4.16
   2',3'-Cyclic GMP + H2O <=> Gp + H+  (cytosol)
   Genes: ecln:ECNIH4_20585 or hao:PCC7418_0077

75. 3'-nucleotidase (GMP), EC 3.1.3.6
   H2O + Gp => Phosphate + Guanosine  (cytosol)
   Genes: ecln:ECNIH4_20585 or hao:PCC7418_0077

76. 2',3'-Cyclic AMP 3'-nucleotidohydrolase, EC 3.1.4.16
   2',3'-Cyclic AMP + H2O <=> 3'-AMP + H+  (cytosol)
   Genes: ecln:ECNIH4_20585 or hao:PCC7418_0077

77. 3'-Adenosine monophosphate phosphohydrolase, EC 3.1.3.6
   H2O + 3'-AMP => Phosphate + Adenosine  (cytosol)
   Genes: ecln:ECNIH4_20585 or hao:PCC7418_0077

78. 5-carboxyamino-1-(5-phospho-D-ribosyl)imidazole carboxymutase, EC 5.4.99.18
   5'-Phosphoribosyl-4-carboxy-5-aminoimidazole => H+ + 5-phosphoribosyl-5-carboxyaminoimidazole  (cytosol)
   Genes: ecln:ECNIH4_17225

79. XTP pyrophosphohydrolase, EC 3.6.1.-, 3.6.1.19, 3.6.1.66
   XTP + H2O => PPi + 2 H+ + XMP  (cytosol)
   Genes: cst:CLOST_0588 or ecln:ECNIH4_04130

80. GTP diphosphohydrolase (diphosphate-forming), EC 3.6.1.19, 3.6.1.8
   H2O + GTP => PPi + 2 H+ + GMP  (cytosol)
   Genes: cst:CLOST_0588 or ecln:ECNIH4_04870 or ecln:ECNIH4_04130

81. 5'-Nucleotidase, EC 3.1.3.5
   H2O + AMP => Phosphate + Adenosine  (cytosol)
   Genes: ecln:ECNIH4_04980 or ecln:ECNIH4_17310 or ecln:ECNIH4_01900 or bih:BIP78_1623 or hao:PCC7418_0077 or ecln:ECNIH4_19690

82. Adenylokinase, EC 2.7.4.3
   ATP + AMP + H+ <=> 2 ADP  (cytosol)
   Genes: enc:ECL_01245

83. 1-(5'-Phosphoribosyl)-5-Amino-4-Imidazolecarboxamide:Pyrophosphate Phosphoribosyltransferase, EC 2.4.2.7
   5-Amino-4-imidazolecarboxyamide + PRPP => AICAR + PPi + H+  (cytosol)
   Genes: enc:ECL_01240 or syf:Synpcc7942_2454

84. Carbamoyl-phosphate:oxamate carbamoyltransferase, EC 2.1.3.5
   Oxamate + Carbamoylphosphate <=> Oxalurate + Phosphate  (cytosol)
   Genes: ecln:ECNIH4_14600

85. Ureidoglycolase, EC 4.3.2.3
   Ureidoglycolate <=> Glyoxalate + Urea  (cytosol)
   Genes: metp:C1M51_10890

86. Glutamine Ribosylpyrophosphate 5-Phosphate Amidotransferase, EC 2.4.2.14
   H2O + L-Glutamine + PRPP => PPi + L-Glutamate + H+ + 5-Phosphoribosylamine  (cytosol)
   Genes: ecln:ECNIH4_07010

87. Phosphoribosylglycinamide Synthetase, EC 6.3.4.13
   5-Phosphoribosylamine + ATP + Glycine => ADP + Phosphate + H+ + GAR  (cytosol)
   Genes: ecln:ECNIH4_01290

88. ATP Pyrophosphatase, EC 3.6.1.8
   H2O + ATP => PPi + AMP + 2 H+  (cytosol)
   Genes: ecln:ECNIH4_04870

89. ATP:IDP phosphotransferase, EC 2.7.4.6
   ATP + IDP <=> ADP + ITP  (cytosol)
   Genes: enc:ECL_03860

90. Inosine 5'-triphosphate pyrophosphohydrolase, EC 3.6.1.-, 3.6.1.19, 3.6.1.8
   H2O + ITP => PPi + 2 H+ + IMP  (cytosol)
   Genes: cst:CLOST_0588 or ecln:ECNIH4_04870 or ecln:ECNIH4_04130

91. ATP:ADP phosphatransferase
   =>
   Genes: enc:ECL_03860 Closed in the default model.

92. Gdp Phosphotransferase, EC 2.7.4.6
   ATP + GDP <=> ADP + GTP  (cytosol)
   Genes: enc:ECL_03860

93. Atp:Didp Phosphotransferase, EC 2.7.4.6
   dIDP + ATP <=> dITP + ADP  (cytosol)
   Genes: enc:ECL_03860

94. 2'-Deoxyinosine-5'-triphosphate pyrophosphohydrolase, EC 3.6.1.-, 3.6.1.19
   dITP + H2O => dIMP + PPi + 2 H+  (cytosol)
   Genes: cst:CLOST_0588 or ecln:ECNIH4_04130

95. ATP:carbamate phosphotransferase, EC 2.7.2.2
   ADP + 2 H+ + Carbamoylphosphate => ATP + CO2 + NH3  (cytosol)
   Genes: ecln:ECNIH4_20280

Genes: rpe:RPE_1761, actp:B6G06_02445, enc:ECL_04101, mno:Mnod_1799, alus:STSP2_00020, nio:NITINOP_1277, brq:CIT40_27720, mtea:DK419_27425, lse:F1C12_08755, sno:Snov_3279, ecln:ECNIH4_04945, ecln:ECNIH4_04950, arp:NIES39_E02730, pagh:NIES204_15060, rga:RGR602_CH00817, fri:FraEuI1c_6737, pser:ABRG53_0221, len:LEP3755_10520, lep:Lepto7376_4199, ter:Tery_3412, rga:RGR602_PC00371, aba:Acid345_2395, mpro:BJP34_29000, ecln:ECNIH4_21880, oac:Oscil6304_5106, lbo:LBWT_16550, oni:Osc7112_0678, lbo:LBWT_19960, niy:FQ775_12095, lpn:lpg1490, mym:A176_007129, rhl:LPU83_pLPU83d0820, dpr:Despr_0723, hau:Haur_2161, scu:SCE1572_30115, bof:FQV39_14950, cap:CLDAP_05270, mmes:MMSR116_21660, ecln:ECNIH4_12945, ecln:ECNIH4_00650, lai:LAC30SC_07970, ecln:ECNIH4_04865, ecln:ECNIH4_09330, ecln:ECNIH4_06460, ecln:ECNIH4_00660, ecln:ECNIH4_17230, kgy:EHF36_08190, ecln:ECNIH4_14645, ecln:ECNIH4_18735, cthi:THC_1650, ecln:ECNIH4_06450, ecln:ECNIH4_22000, tid:Thein_0147, gms:SOIL9_02260, cmq:B840_02390, gps:C427_1952, ecln:ECNIH4_17295, glo:Glov_2923, nwr:E3U44_12035, spyg:YGS_C2P0738, rmr:Rmar_2464, aaxa:NCTC10138_00241, egv:EGCR1_09505, ecln:ECNIH4_04870, end:A4308_12780, enc:ECL_03774, mthn:4412656_03530, ecln:ECNIH4_07355, ecln:ECNIH4_07360, ecln:ECNIH4_14610, ecln:ECNIH4_01915, rle:RL1593, ecln:ECNIH4_03700, mets:DK389_12320, ecln:ECNIH4_01290, ecln:ECNIH4_13875, psts:E05_36400, ecln:ECNIH4_17325, ecln:ECNIH4_07155, ecln:ECNIH4_04980, ecln:ECNIH4_17310, ecln:ECNIH4_01900, bih:BIP78_1623, hao:PCC7418_0077, ecln:ECNIH4_19690, ecln:ECNIH4_19360, mos:AXE82_10225, hco:LOKO_01542, ecln:ECNIH4_06115, ecln:ECNIH4_20585, ecln:ECNIH4_17225, ecln:ECNIH4_00535, ecln:ECNIH4_14635, ecle:ECNIH2_16800, ecln:ECNIH4_14630, ecln:ECNIH4_13235, ecln:ECNIH4_09305, cst:CLOST_0588, ecln:ECNIH4_04130, acin:CBP34_04590, paeu:BN889_05176, ecln:ECNIH4_18925, ahk:NCTC10172_01117, enc:ECL_01240, syf:Synpcc7942_2454, enc:ECL_01068, enc:ECL_01245, cag:Cagg_3391, ecln:ECNIH4_06355, ecln:ECNIH4_19075, ecln:ECNIH4_14600, ecln:ECNIH4_06465, ecln:ECNIH4_04805, ekb:BFV64_14505, ecln:ECNIH4_01295, ecln:ECNIH4_14640, tbi:Tbis_2587, ecln:ECNIH4_03710, eio:H9L01_08020, ecln:ECNIH4_17810, apv:Apar_0977, ecln:ECNIH4_19635, ecln:ECNIH4_06730, metp:C1M51_10890, ecln:ECNIH4_07010, enc:ECL_00575, enc:ECL_03860, ecln:ECNIH4_20280, mhd:Marky_0630, ecln:ECNIH4_14615